2807624.3 (emmamglass/PATHGENN): Citrate cycle (TCA cycle)
Organism: Staphylococcus sp. SM9054
12 reactions and 15 genes.
The model file names no subsystems; reactions are grouped by the subsystem or pathway that their identifiers have in BiGG, VMH, KEGG or MetaCyc, so a group may be only a fragment of its pathway.
Identifiers like sam:MW1129 are KEGG genes, often of other species, which seem to stand in for this genome's matching genes.

reaction | equation | compartment | EC | gene rule | PMID
rxn28991_c: Succinate Thiokinase | CoA + Succinate + ATP <=> Succinyl-CoA + ADP + Phosphate | cytosol | 6.2.1.5 | sam:MW1129 or sau:SA1088 | -
rxn31235_c: 2-oxoacid dehydrogenase family protein | Succinyl-CoA + Dihydrolipoamide-E <=> S-Succinyldihydrolipoamide-E + CoA | cytosol | 2.3.1.61 | sau:SA1244 | -
rxn31243_c: 2-oxoglutarate dehydrogenase E1 component, putative / oxoglutarate decarboxylase, putative / alpha-ketoglutaric dehydrogenase, putative | 3-Carboxy-1-hydroxypropyl-ThPP + Enzyme N6-(lipoyl)lysine <=> TPP + S-Succinyldihydrolipoamide-E | cytosol | 1.2.4.2 | sav:SAV1413 | -
rxn31217_c: 2-Oxoglutarate Dehydrogenase E1 Component, Putative / Oxoglutarate Decarboxylase, Putative / Alpha-Ketoglutaric Dehydrogenase, Putative | 2-Oxoglutarate + TPP + H+ => 3-Carboxy-1-hydroxypropyl-ThPP + CO2 | cytosol | 1.2.4.2 | sav:SAV1413 | -
rxn30643_c: Complex_II | Q + Succinate <=> QH2 + Fumarate | cytosol | 1.3.5.1 | sau:SA0994 or salv:SALWKB2_0870 or sau:SA0996 or sau:SA0995 or gap:GAPWK_1458 | -
rxn33856_c: Fumarate Hydratase | L-Malate <=> H2O + Fumarate | cytosol | 4.2.1.2 | sam:MW1792 or ccv:CCV52592_0433 | -
rxn28116_c: Pyruvic Carboxylase | ATP + Pyruvate + H2CO3 => ADP + Phosphate + Oxaloacetate + H+ | cytosol | 6.4.1.1 | sac:SACOL1123 | -
rxn34204_c: Citrate Synthase | H2O + Acetyl-CoA + Oxaloacetate => Citrate + CoA + H+ | cytosol | 2.3.3.1, 2.3.3.16, 2.3.3.3 | sau:SA1518 | -
rxn33231_c: Aconitate Hydratase | Citrate <=> H2O + cis-Aconitate | cytosol | 4.2.1.3, 4.2.1.4 | sau:SA1184 | -
rxn34304_c: Aconitate Hydratase, Cytoplasmic, Putative / Citrate Hydro-Lyase/Aconitase, Putative | cis-Aconitate + H2O <=> Isocitrate | cytosol | 4.2.1.3 | sau:SA1184 | -
rxn32171_c: Isocitrate:Nadp+ Oxidoreductase | Isocitrate + NADP <=> NADPH + H+ + Oxalosuccinate | cytosol | 1.1.1.42 | sam:MW1638 | -
rxn25051_c: IDH (ambiguous) | Oxalosuccinate + H+ => CO2 + 2-Oxoglutarate | cytosol | 1.1.1.42, 4.1.1.- | sam:MW1638 | -

Genes: sam:MW1129, sau:SA1088, sau:SA0994, salv:SALWKB2_0870, sau:SA0996, sau:SA0995, gap:GAPWK_1458, sac:SACOL1123, sam:MW1638, sam:MW1792, ccv:CCV52592_0433, sau:SA1244, sau:SA1518, sau:SA1184, sav:SAV1413